Tyrosine Biosynthesis (SMP0321849, PW327523)

Organism: Roseomonas mucosa ATCC BAA-692
Category: Metabolite Pathway / Metabolic
Propagated by homology from SMP0000826

Description:
Tyrosine is one of the amino acid used in protein synthesis. The tyrosine biosynthesis pathways is connected with the chorismate biosynthesis pathway. Chorismate biosynthesis produce the chorismate, which can further be converted to prephenate by T-protein. Combined with cofactor, NAD, prephenate has been further converted to 4-Hydroxyphenylpyruvic acid by T-protein with generated NADH and carbon dioxide. Tyrosine aminotransferase catalyzes 4-Hydroxyphenylpyruvic acid to tyrosine, and also converts glutamic acid to oxoglutaric acid. Tyrosine will be further catalyzed into various molecules such as 2-iminoacetate, p-Cresol, 5'Deoxyadenosine and L-Methionine; or it will be exported from cell via the lysine exporter.